A KEGG organism pathway
Organism: Burkholderia plantarii PG1 (Prokaryotes > Bacteria > Betaproteobacteria > Burkholderia)
Genes are placed on KEGG's reference pathway by orthology. The organism may not use every step.

## Reaction sequence 1
Step 1: Catechol => cis,cis-Muconate. Catechol + Oxygen <=> cis,cis-Muconate (R00817, EC 1.13.11.1). Catalysed by catechol 1,2-dioxygenase: catA (BGL_2c21050).
Step 2: cis,cis-Muconate <=> (S)-5-Oxo-2,5-dihydrofuran-2-acetate (R06989, EC 5.5.1.1). Catalysed by muconate cycloisomerase: catB (BGL_2c21070).
Step 3: (S)-5-Oxo-2,5-dihydrofuran-2-acetate <=> 2-Oxo-2,3-dihydrofuran-5-acetate (R06990, EC 5.3.3.4). Catalysed by muconolactone D-isomerase: catC (BGL_2c21060).
Step 4: 2-Oxo-2,3-dihydrofuran-5-acetate => 3-Oxoadipate. 2-Oxo-2,3-dihydrofuran-5-acetate + H2O <=> 3-Oxoadipate (R02991, EC 3.1.1.24). Catalysed by 3-oxoadipate enol-lactonase: catD (BGL_2c00820).

## Further reactions
Cyclohexane-1-carboxylate => trans-4-Hydroxycyclohexanecarboxylate. Cyclohexane-1-carboxylate + 2 Reduced ferredoxin + Oxygen + 2 H+ <=> trans-4-Hydroxycyclohexanecarboxylate + 2 Oxidized ferredoxin + H2O (R13327, EC 1.14.15.40). Catalysed by 3-phenylpropionate/trans-cinnamate dioxygenase ferredoxin reductase component: BGL_2c12490, BGL_2c24800; ferredoxin, 2Fe-2S: BGL_1c26210.
4-Hydroxy-2-oxopentanoate => Acetaldehyde + Pyruvate. Acetaldehyde + Pyruvate <=> 4-Hydroxy-2-oxopentanoate (R00750, EC 4.1.3.39). Catalysed by 4-hydroxy 2-oxovalerate aldolase: BGL_2c02530, BGL_2c07540.
Acetaldehyde <=> Acetyl-CoA. Acetaldehyde + CoA + NAD+ <=> Acetyl-CoA + NADH + H+ (R00228, EC 1.2.1.10). Catalysed by acetaldehyde dehydrogenase: BGL_2c02520.
2-Hydroxymuconate <=> gamma-Oxalocrotonate (R03966, EC 5.3.2.6). Catalysed by 4-oxalocrotonate tautomerase: BGL_1c04150, BGL_1c14190, BGL_2c10070, BGL_2c14380, BGL_2c20400, BGL_2c20410, BGL_2c27380.
3-Oxoadipate => 3-Oxoadipyl-CoA. Succinyl-CoA + 3-Oxoadipate <=> Succinate + 3-Oxoadipyl-CoA (R02990, EC 2.8.3.6). Catalysed by 3-oxoadipate CoA-transferase, alpha subunit: pcaI (BGL_2c00790); 3-oxoadipate CoA-transferase, beta subunit: pcaJ (BGL_2c00800).
3-Oxoadipyl-CoA => Succinyl-CoA + Acetyl-CoA. Succinyl-CoA + Acetyl-CoA <=> CoA + 3-Oxoadipyl-CoA (R00829, EC 2.3.1.16, 2.3.1.174). Catalysed by acetyl-CoA acyltransferase: fadA (BGL_1c23220), BGL_1c32330; 3-oxoadipyl-CoA thiolase: pcaF (BGL_2c04060).
3,4-Dihydroxybenzoate => 3-Carboxy-cis,cis-muconate. 3,4-Dihydroxybenzoate + Oxygen <=> 3-Carboxy-cis,cis-muconate (R01631, EC 1.13.11.3). Catalysed by protocatechuate 3,4-dioxygenase, alpha subunit: BGL_2c13310; protocatechuate 3,4-dioxygenase, beta subunit: BGL_2c13320.
3-Carboxy-cis,cis-muconate => 2-Carboxy-2,5-dihydro-5-oxofuran-2-acetate. 2-Carboxy-2,5-dihydro-5-oxofuran-2-acetate <=> 3-Carboxy-cis,cis-muconate (R03307, EC 5.5.1.2). Catalysed by 3-carboxy-cis,cis-muconate cycloisomerase: pcaB (BGL_2c00810).
2-Carboxy-2,5-dihydro-5-oxofuran-2-acetate <=> 2-Oxo-2,3-dihydrofuran-5-acetate. 2-Carboxy-2,5-dihydro-5-oxofuran-2-acetate <=> 2-Oxo-2,3-dihydrofuran-5-acetate + CO2 (R03470, EC 4.1.1.44). Catalysed by 4-carboxymuconolactone decarboxylase: pcaC (BGL_2c00830), BGL_2c01080, BGL_2c29440.
Parapyruvate => Pyruvate. Parapyruvate <=> 2 Pyruvate (R00008, EC 4.1.3.17). Catalysed by 4-hydroxy-4-methyl-2-oxoglutarate aldolase: ligK (BGL_2c20980).
4-Hydroxybenzoate <=> 3,4-Dihydroxybenzoate. 4-Hydroxybenzoate + Oxygen + NADPH + H+ <=> 3,4-Dihydroxybenzoate + NADP+ + H2O (R01298, EC 1.14.13.2). Catalysed by p-hydroxybenzoate 3-monooxygenase: BGL_2c00780.
4-Hydroxybenzoyl-CoA => 4-Hydroxybenzoate. 4-Hydroxybenzoyl-CoA + H2O <=> 4-Hydroxybenzoate + CoA (R01301, EC 3.1.2.23). Catalysed by 4-hydroxybenzoyl-CoA thioesterase: BGL_2c14270.
Pimeloyl-CoA => 6-Carboxyhex-2-enoyl-CoA. Pimeloyl-CoA + NAD+ <=> 6-Carboxyhex-2-enoyl-CoA + NADH + H+ (R05311, EC 1.3.1.62). Catalysed by pimeloyl-CoA dehydrogenase large subunit: BGL_1c27570; pimeloyl-CoA dehydrogenase small subunit: BGL_1c27560.
3-Hydroxypimeloyl-CoA => 3-Oxopimeloyl-CoA. 3-Hydroxypimeloyl-CoA + NAD+ <=> 3-Oxopimeloyl-CoA + NADH + H+ (R05305, EC 1.1.1.35). Catalysed by 3-hydroxyacyl-CoA dehydrogenase: hbd2 (BGL_1c23240), hbd4 (BGL_1c32340), hbd5 (BGL_1c33750).
3-Oxopimeloyl-CoA => Glutaryl-CoA. 3-Oxopimeloyl-CoA + CoA <=> Glutaryl-CoA + Acetyl-CoA (R05586, EC 2.3.1.16). Catalysed by acetyl-CoA acyltransferase: fadA, BGL_1c32330.
Glutaryl-CoA => Crotonoyl-CoA. Glutaryl-CoA + Electron-transferring flavoprotein <=> Crotonoyl-CoA + Reduced electron-transferring flavoprotein + CO2 (R02488, EC 1.3.8.6). Catalysed by glutaryl-CoA dehydrogenase: BGL_1c06830.
Crotonoyl-CoA => (S)-3-Hydroxybutanoyl-CoA. (S)-3-Hydroxybutanoyl-CoA <=> Crotonoyl-CoA + H2O (R03026, EC 4.2.1.17). Catalysed by enoyl-CoA hydratase: paaG1 (BGL_1c04320).
(S)-3-Hydroxybutanoyl-CoA => Acetoacetyl-CoA. (S)-3-Hydroxybutanoyl-CoA + NADP+ <=> Acetoacetyl-CoA + NADPH + H+ (R01976, EC 1.1.1.157). Catalysed by 3-hydroxybutyryl-CoA dehydrogenase: hbd2 (BGL_2c19370).
Acetoacetyl-CoA => Acetyl-CoA. 2 Acetyl-CoA <=> CoA + Acetoacetyl-CoA (R00238, EC 2.3.1.16, 2.3.1.9). Catalysed by acetyl-CoA C-acetyltransferase: BGL_1c21770, BGL_1c22180, BGL_1c34200, BGL_2c15200; acetyl-CoA acyltransferase: fadA, BGL_1c32330.
2-Pyrone-4,6-dicarboxylate => (1E)-4-Oxobut-1-ene-1,2,4-tricarboxylate. 2-Pyrone-4,6-dicarboxylate + H2O <=> (1E)-4-Oxobut-1-ene-1,2,4-tricarboxylate (R04277, EC 3.1.1.57). Catalysed by 2-pyrone-4,6-dicarboxylate lactonase: BGL_1c25240.
(1E)-4-Oxobut-1-ene-1,2,4-tricarboxylate => 4-Carboxy-4-hydroxy-2-oxoadipate. 4-Carboxy-4-hydroxy-2-oxoadipate <=> (1E)-4-Oxobut-1-ene-1,2,4-tricarboxylate + H2O (R04478, EC 4.2.1.83). Catalysed by 4-oxalmesaconate hydratase: BGL_2c20990; 4-oxalomesaconate hydratase: BGL_2c07570.
4-Carboxy-4-hydroxy-2-oxoadipate <=> Oxaloacetate + Pyruvate (R00350, EC 4.1.3.17). Catalysed by 4-hydroxy-4-methyl-2-oxoglutarate aldolase: ligK.

Name of this pathway: Benzoate degradation - Burkholderia plantarii PG1
KEGG pathway bgp00362
Class: Metabolism > Xenobiotics biodegradation and metabolism

## Modules complete in this genome
Catechol ortho-cleavage, catechol => 3-oxoadipate (M00568)
